# Metabolic pathways - Marinibacterium anthonyi (part 6 of 9)
KEGG pathway manh01100
Organism: Marinibacterium anthonyi (Prokaryotes > Bacteria > Alphaproteobacteria > Marinibacterium)
Genes are placed on KEGG's reference pathway by orthology. The organism may not use every step.

## Further reactions
* 3-Hydroxy-L-kynurenine <=> 3-Hydroxyanthranilate. 3-Hydroxy-L-kynurenine + H2O <=> 3-Hydroxyanthranilate + L-Alanine (R02668, EC 3.7.1.3). Catalysed by kynureninase: kynU_1 (LA6_003589).
* Glycine <=> Iminoglycine. Glycine + Oxygen <=> Iminoglycine + Hydrogen peroxide (R07463, EC 1.4.3.19). Catalysed by glycine oxidase: thiO (LA6_000490), LA6_005512.
* (Z)-But-2-ene-1,2,3-tricarboxylate <=> (2S,3R)-3-Hydroxybutane-1,2,3-tricarboxylate. (2S,3R)-3-Hydroxybutane-1,2,3-tricarboxylate <=> (Z)-But-2-ene-1,2,3-tricarboxylate + H2O (R04425, EC 4.2.1.99). Catalysed by aconitate hydratase 2 / 2-methylisocitrate dehydratase: acnB; aconitate hydratase A / 2-methylisocitrate dehydratase: acnA.
* Oxaloacetate <=> L-Aspartate. L-Aspartate + 2-Oxoglutarate <=> Oxaloacetate + L-Glutamate (R00355, EC 2.6.1.1). Catalysed by aspartate aminotransferase: LA6_001427.
* Sirohydrochlorin <=> Siroheme. Siroheme + 2 H+ <=> Fe2+ + Sirohydrochlorin (R02864, EC 4.99.1.4). Catalysed by uroporphyrin-III C-methyltransferase / precorrin-2 dehydrogenase / sirohydrochlorin ferrochelatase: cysG_1, cysG_2.
* N-Acetyl-L-citrulline <=> L-Citrulline. N-Acetyl-L-citrulline + H2O <=> Acetate + L-Citrulline (R09107, EC 3.5.1.16). Catalysed by acetylornithine deacetylase: argE_1, argE_2, LA6_004741, argE_3, argE_6.
* Anthraniloyl-CoA <=> 2-Methylquinolin-4-ol. Anthraniloyl-CoA + 2 Malonyl-CoA <=> 2-Methylquinolin-4-ol + 3 CO2 + 3 CoA (R12049, EC 2.3.1.-). Catalysed by acyl carrier protein: acpP_1 (LA6_001970), acpP_2 (LA6_002390), LA6_004211.
* Indoleglycerol phosphate <=> Indole. Indoleglycerol phosphate <=> Indole + D-Glyceraldehyde 3-phosphate (R02340, EC 4.2.1.20). Catalysed by tryptophan synthase alpha chain: trpA.
* Nitrogen <=> Ammonia. 16 ATP + Nitrogen + 8 Reduced ferredoxin + 8 H+ + 16 H2O <=> 16 Orthophosphate + 16 ADP + 8 Oxidized ferredoxin + 2 Ammonia + Hydrogen (R05185, EC 1.18.6.1). Catalysed by nitrogenase molybdenum-iron protein alpha chain: nifD_2 (LA6_002253); nitrogenase iron protein NifH: nifH (LA6_002254).
* 7-Cyano-7-carbaguanine <=> 7-Aminomethyl-7-carbaguanine. 7-Aminomethyl-7-carbaguanine + 2 NADP+ <=> 7-Cyano-7-carbaguanine + 2 NADPH + 2 H+ (R07605, EC 1.7.1.13). Catalysed by 7-cyano-7-deazaguanine reductase: queF (LA6_004422).
* Acetate <=> Acetyl-CoA. ATP + Acetate + CoA <=> AMP + Diphosphate + Acetyl-CoA (R00235, EC 6.2.1.1). Catalysed by acetyl-CoA synthetase: acsA_1 (LA6_002216), acsA_2 (LA6_003565).
* L-Gulonate <=> L-Gulono-1,4-lactone. L-Gulono-1,4-lactone + H2O <=> L-Gulonate (R02933, EC 3.1.1.17). Catalysed by gluconolactonase: LA6_005439.
* 5,10-Methylenetetrahydrofolate <=> 5-Methyltetrahydrofolate. 5-Methyltetrahydrofolate + NAD+ <=> 5,10-Methylenetetrahydrofolate + NADH + H+ (R07168, EC 1.5.1.54). Catalysed by methylenetetrahydrofolate reductase (NADH): metF (LA6_001242), LA6_002887, yitJ_2 (LA6_005558).
* Erythromycin C <=> Erythromycin. S-Adenosyl-L-methionine + Erythromycin C <=> S-Adenosyl-L-homocysteine + Erythromycin (R05520, EC 2.1.1.254). Catalysed by erythromycin 3''-O-methyltransferase: eryG (LA6_004567).
* Erythromycin D <=> Erythromycin B. S-Adenosyl-L-methionine + Erythromycin D <=> S-Adenosyl-L-homocysteine + Erythromycin B (R05532, EC 2.1.1.254). Catalysed by erythromycin 3''-O-methyltransferase: eryG.
* 5-Aminopentanal <=> 5-Aminopentanoate. 5-Aminopentanal + NAD+ + H2O <=> 5-Aminopentanoate + NADH + H+ (R12215, EC 1.2.1.19). Catalysed by aminobutyraldehyde dehydrogenase: prr (LA6_003008).
* Thiamin monophosphate <=> Thiamine. Thiamin monophosphate + H2O <=> Thiamine + Orthophosphate (R02135, EC 3.1.3.1). Catalysed by alkaline phosphatase: phoA.
* Thiamine <=> Thiamin diphosphate. ATP + Thiamine <=> AMP + Thiamin diphosphate (R00619, EC 2.7.6.2). Catalysed by thiamine pyrophosphokinase: thiN (LA6_001491).
* L-Tryptophan <=> Tryptamine. L-Tryptophan <=> Tryptamine + CO2 (R00685, EC 4.1.1.105, 4.1.1.28). Catalysed by aromatic-L-amino-acid/L-tryptophan decarboxylase: ddc (LA6_000368).
* 2-trans,6-trans-Farnesal <=> Farnesoic acid. 2-trans,6-trans-Farnesal + NAD+ + H2O <=> Farnesoic acid + NADH + H+ (R08146, EC 1.2.1.3). Catalysed by aldehyde dehydrogenase (NAD+): ald_1 (LA6_000228), aldA (LA6_004803), betB_3 (LA6_005227), puuC_2 (LA6_005452), xylC_2 (LA6_005901).
* (S)-Malate <=> Glyoxylate. (S)-Malate + CoA <=> Acetyl-CoA + H2O + Glyoxylate (R00472, EC 2.3.3.9). Catalysed by malate synthase: glcB (LA6_003595).
* L-Threonine <=> 2-Oxobutanoate. L-Threonine <=> 2-Oxobutanoate + Ammonia (R00996, EC 4.3.1.19). Catalysed by threonine dehydratase: tdcB_1, tdcB_2, psdht, ilvA.
* (Gal)1 (GlcNAc)2 (S)1 <=> (Gal)1 (GlcNAc)1 (S)1. G13074 + H2O <=> G01391 + N-Acetyl-D-glucosamine (R07809, EC 3.2.1.52). Catalysed by hexosaminidase: exo_I (LA6_000108).
* (Gal)1 (GlcNAc)2 (S)2 <=> (Gal)1 (GlcNAc)1 (S)1. G13073 + H2O <=> G01391 + N-Acetyl-D-glucosamine 6-sulfate (R07810, EC 3.2.1.52). Catalysed by hexosaminidase: exo_I.
* L-Tyrosine <=> Tyramine. L-Tyrosine <=> Tyramine + CO2 (R00736, EC 4.1.1.28). Catalysed by aromatic-L-amino-acid/L-tryptophan decarboxylase: ddc.
* Ammonia <=> L-Glutamine. ATP + L-Glutamate + Ammonia <=> ADP + Orthophosphate + L-Glutamine (R00253, EC 6.3.1.2). Catalysed by glutamine synthetase: puuA_1 (LA6_001473), puuA_2 (LA6_001475), glnA_1 (LA6_001836), glnA_2 (LA6_001845), glnT (LA6_001851), glnA_3 (LA6_002364), glnA2 (LA6_002990).
* (2R)-3-Sulfolactate <=> 3-Sulfopyruvate. (2R)-3-Sulfolactate + NAD+ <=> 3-Sulfopyruvate + NADH + H+ (R07136, EC 1.1.1.37). Catalysed by malate dehydrogenase: mdh.
* 3-Oxopropanoate <=> Acetyl-CoA. 3-Oxopropanoate + CoA + NAD+ <=> Acetyl-CoA + CO2 + NADH + H+ (R00705, EC 1.2.1.18, 1.2.1.27). Catalysed by malonate-semialdehyde dehydrogenase (acetylating) / methylmalonate-semialdehyde dehydrogenase: mmsA (LA6_002025).
* 3-Oxopropanoate <=> Acetyl-CoA. 3-Oxopropanoate + CoA + NADP+ <=> Acetyl-CoA + CO2 + NADPH + H+ (R00706, EC 1.2.1.18). Catalysed by malonate-semialdehyde dehydrogenase (acetylating) / methylmalonate-semialdehyde dehydrogenase: mmsA.
* O-Phospho-L-homoserine <=> L-Threonine. O-Phospho-L-homoserine + H2O <=> L-Threonine + Orthophosphate (R01466, EC 4.2.3.1). Catalysed by threonine synthase: thrC (LA6_003992).
* Reduced FMN <=> FMN. Reduced FMN + NAD+ <=> FMN + NADH + H+ (R05705, EC 1.5.1.36). Catalysed by flavin-dependent trigonelline monooxygenase, reductase component: hsaB (LA6_003125).
* D-Galacturonate <=> D-Tagaturonate (R01983, EC 5.3.1.12). Catalysed by glucuronate isomerase: uxaC.
* 3-Aminopropanal <=> beta-Alanine. 3-Aminopropanal + NAD+ + H2O <=> beta-Alanine + NADH + H+ (R00904, EC 1.2.1.3). Catalysed by aldehyde dehydrogenase (NAD+): ald_1, aldA, betB_3, puuC_2, xylC_2.
* D-Glucose 1-phosphate <=> CDP-glucose. CTP + D-Glucose 1-phosphate <=> Diphosphate + CDP-glucose (R00956, EC 2.7.7.33). Catalysed by glucose-1-phosphate cytidylyltransferase: rfbF (LA6_000020).
* S,S-Dimethyl-beta-propiothetin <=> Dimethyl sulfide + Acrylic acid (R02574, EC 4.4.1.3). Catalysed by dimethylpropiothetin dethiomethylase: dddL (LA6_001265).
* 1D-myo-Inositol 3-phosphate <=> myo-Inositol. 1D-myo-Inositol 3-phosphate + H2O <=> myo-Inositol + Orthophosphate (R01187, EC 3.1.3.25). Catalysed by myo-inositol-1(or 4)-monophosphatase: suhB_1 (LA6_000281), suhB_2 (LA6_001245).
* Glycerone <=> Glycerone phosphate. ATP + Glycerone <=> ADP + Glycerone phosphate (R01011, EC 2.7.1.29). Catalysed by glycerone kinase: dhaK (LA6_000171).
* N4-Acetylaminobutanal <=> 4-Acetamidobutanoate. N4-Acetylaminobutanal + NAD+ + H2O <=> 4-Acetamidobutanoate + NADH + H+ (R05050, EC 1.2.1.3). Catalysed by aldehyde dehydrogenase (NAD+): ald_1, aldA, betB_3, puuC_2, xylC_2.
* 5-Hydroxy-L-tryptophan <=> Serotonin. 5-Hydroxy-L-tryptophan <=> Serotonin + CO2 (R02701, EC 4.1.1.28). Catalysed by aromatic-L-amino-acid/L-tryptophan decarboxylase: ddc.
* 3,4-Dihydroxy-L-phenylalanine <=> Dopamine. 3,4-Dihydroxy-L-phenylalanine <=> Dopamine + CO2 (R02080, EC 4.1.1.28). Catalysed by aromatic-L-amino-acid/L-tryptophan decarboxylase: ddc.
* Sulfate <=> Adenylyl sulfate. ATP + Sulfate <=> Diphosphate + Adenylyl sulfate (R00529, EC 2.7.7.4). Catalysed by sulfate adenylyltransferase: sat_cysC (LA6_003887).
* 3'-Phosphoadenylyl sulfate <=> Sulfite. Thioredoxin + 3'-Phosphoadenylyl sulfate <=> Thioredoxin disulfide + Sulfite + Adenosine 3',5'-bisphosphate (R02021, EC 1.8.4.8). Catalysed by phosphoadenosine phosphosulfate reductase: cysH (LA6_003480).
* Sulfite <=> Hydrogen sulfide. Hydrogen sulfide + 3 NADP+ + 3 H2O <=> Sulfite + 3 NADPH + 3 H+ (R00858, EC 1.8.1.2). Catalysed by sulfite reductase (NADPH) hemoprotein beta-component: sir (LA6_003479).
* cis-4-Hydroxy-D-proline <=> 1-Pyrroline-4-hydroxy-2-carboxylate. cis-4-Hydroxy-D-proline + Acceptor <=> 1-Pyrroline-4-hydroxy-2-carboxylate + Reduced acceptor (R11428, EC 1.5.99.-). Catalysed by D-hydroxyproline dehydrogenase subunit alpha: hcnB (LA6_004586).
* 2,5-Dioxopentanoate <=> 2-Oxoglutarate. 2,5-Dioxopentanoate + NADP+ + H2O <=> 2-Oxoglutarate + NADPH + H+ (R00264, EC 1.2.1.26, 1.2.1.3). Catalysed by aldehyde dehydrogenase (NAD+): ald_1, aldA, betB_3, puuC_2, xylC_2; 2,5-dioxopentanoate dehydrogenase: aldH_1 (LA6_002957), aldH_2 (LA6_005748).
* (S)-1-Pyrroline-5-carboxylate <=> L-Proline. L-Proline + NAD+ <=> (S)-1-Pyrroline-5-carboxylate + NADH + H+ (R01248, EC 1.5.1.2). Catalysed by pyrroline-5-carboxylate reductase: proC.
* Ectoine <=> N(alpha)-Acetyl-L-2,4-diaminobutyrate. Ectoine + H2O <=> N(alpha)-Acetyl-L-2,4-diaminobutyrate (R09800, EC 3.5.4.44). Catalysed by ectoine hydrolase: LA6_004963.
* L-Ornithine <=> D-Ornithine (R00672, EC 5.1.1.10). Catalysed by amino-acid racemase: LA6_004471.
* L-Arogenate <=> L-Phenylalanine. L-Arogenate <=> L-Phenylalanine + H2O + CO2 (R00691, EC 4.2.1.51). Catalysed by prephenate dehydratase: pheA.
* UDP-glucuronate <=> UDP-D-xylose. UDP-glucuronate <=> UDP-D-xylose + CO2 (R01384, EC 4.1.1.35). Catalysed by UDP-glucuronate decarboxylase: LA6_005658.
* Sphingosine 1-phosphate <=> Ethanolamine phosphate. Sphingosine 1-phosphate <=> Ethanolamine phosphate + Hexadecenal (R06516, EC 4.1.2.27). Catalysed by sphinganine-1-phosphate aldolase: gadB (LA6_003176).
* Methanol <=> Formaldehyde. Methanol + 2 Ferricytochrome cL <=> Formaldehyde + 2 Ferrocytochrome cL + 2 H+ (R01146, EC 1.1.2.10). Catalysed by lanthanide-dependent methanol dehydrogenase: moxF (LA6_001899).
* D-Glucose 1-phosphate <=> D-Glucose 6-phosphate (R08639, EC 5.4.2.2). Catalysed by phosphomannomutase / phosphoglucomutase: algC.
* D-Arginine <=> 5-Guanidino-2-oxopentanoate. D-Arginine + Acceptor + H2O <=> 5-Guanidino-2-oxopentanoate + Ammonia + Reduced acceptor (R11018, EC 1.4.99.6). Catalysed by D-arginine dehydrogenase: hcnC_1 (LA6_001957), hcnC_3 (LA6_004608).
* Hexadecanoic acid <=> Palmitoyl-CoA. ATP + Hexadecanoic acid + CoA <=> AMP + Palmitoyl-CoA + Diphosphate (R01280, EC 6.2.1.3). Catalysed by long-chain-fatty-acid---CoA ligase: lcfB_2 (LA6_001251), LA6_004779.
* Ubiquinone + NADH + H+ => Ubiquinol + NAD+. Ubiquinone + NADH + H+ + 4 H+ <=> Ubiquinol + NAD+ + 4 H+ (R11945, EC 7.1.1.2). Catalysed by NADH-quinone oxidoreductase subunit A: ndhC (LA6_003558); NADH-quinone oxidoreductase subunit B: nuoB (LA6_003557); NADH-quinone oxidoreductase subunit C: nqo5 (LA6_003556); NADH-quinone oxidoreductase subunit D: nuoD (LA6_003553); NADH-quinone oxidoreductase subunit E: nqo2 (LA6_003551); NADH-quinone oxidoreductase subunit F: nqo1_2 (LA6_003548); NADH-quinone oxidoreductase subunit G: nqo3 (LA6_003543); NADH-quinone oxidoreductase subunit H: nuoH (LA6_003541); NADH-quinone oxidoreductase subunit I: nuoI (LA6_003540); NADH-quinone oxidoreductase subunit J: nuoJ (LA6_003538); NADH-quinone oxidoreductase subunit K: nuoK (LA6_003535); NADH-quinone oxidoreductase subunit L: nuoL (LA6_003534); NADH-quinone oxidoreductase subunit M: nuoM (LA6_003533); NADH-quinone oxidoreductase subunit N: nuoN (LA6_003532).
* D-Ribose 5-phosphate <=> 5-Phospho-alpha-D-ribose 1-diphosphate. ATP + D-Ribose 5-phosphate <=> AMP + 5-Phospho-alpha-D-ribose 1-diphosphate (R01049, EC 2.7.6.1). Catalysed by ribose-phosphate pyrophosphokinase: prs (LA6_003917).
* Thiosulfate <=> Sulfate. Thiosulfate + 5 H2O + 8 Ferricytochrome c <=> 2 Sulfate + 8 Ferrocytochrome c + 10 H+ (R10151). Catalysed by L-cysteine S-thiosulfotransferase: LA6_002910; L-cysteine S-thiosulfotransferase: LA6_002913; sulfane dehydrogenase subunit SoxC: LA6_002908; sulfur-oxidizing protein SoxZ: LA6_002911; S-disulfanyl-L-cysteine oxidoreductase SoxD: LA6_002907.
* 2-Oxoadipate <=> Glutaryl-CoA. 2-Oxoadipate + CoA + NAD+ <=> Glutaryl-CoA + CO2 + NADH + H+ (R01933, EC 1.2.1.-). Catalysed by dihydrolipoyl dehydrogenase: lpd3, lpd; 2-oxoglutarate dehydrogenase E2 component (dihydrolipoamide succinyltransferase): sucB.
* 3-Dehydroshikimate <=> 3,4-Dihydroxybenzoate. 3-Dehydroshikimate <=> 3,4-Dihydroxybenzoate + H2O (R01627, EC 4.2.1.118). Catalysed by 3-dehydroshikimate dehydratase: hpd_1 (LA6_005504).
* Malonyl-[acyl-carrier protein] + Hexadecanoyl-[acp] <=> 3-Oxostearoyl-[acp]. Hexadecanoyl-[acp] + Malonyl-[acyl-carrier protein] <=> 3-Oxostearoyl-[acp] + Acyl-carrier protein + CO2 (R07762, EC 2.3.1.179, 2.3.1.41). Catalysed by 3-oxoacyl-[acyl-carrier-protein] synthase I: fabB; 3-oxoacyl-[acyl-carrier-protein] synthase II: fabF_1.
* 3-Oxostearoyl-[acp] <=> (3R)-3-Hydroxyoctadecanoyl-[acyl-carrier protein]. 3-Oxostearoyl-[acp] + NADPH + H+ <=> (3R)-3-Hydroxyoctadecanoyl-[acyl-carrier protein] + NADP+ (R07763, EC 1.1.1.100). Catalysed by 3-oxoacyl-[acyl-carrier protein] reductase: ped_1, fabG_6, fabG_7, fabG_8, fabG_9, tsaC1_1, fabG_10, fabG_11, fabG_17, fabG_18, fabG_20, tsaC1_2, ycdF_2, fabG_25.
* (3R)-3-Hydroxyoctadecanoyl-[acyl-carrier protein] <=> (2E)-Octadecenoyl-[acp]. (3R)-3-Hydroxyoctadecanoyl-[acyl-carrier protein] <=> (2E)-Octadecenoyl-[acp] + H2O (R07764, EC 2.3.1.-, 4.2.1.-). Catalysed by 3-hydroxyacyl-[acyl-carrier-protein] dehydratase: fabZ.
* (2E)-Octadecenoyl-[acp] <=> Octadecanoyl-[acyl-carrier protein]. (2E)-Octadecenoyl-[acp] + NADH + H+ <=> Octadecanoyl-[acyl-carrier protein] + NAD+ (R07765, EC 1.3.1.9). Catalysed by enoyl-[acyl-carrier protein] reductase I: fabI_1, fabI_2, fabI_3; enoyl-[acyl-carrier protein] reductase II: LA6_005327.
* Octanoic acid <=> [Lipoyl-carrier protein E2]-N6-octanoyl-L-lysine. ATP + Octanoic acid + Lipoyl-carrier protein E2 <=> [Lipoyl-carrier protein E2]-N6-octanoyl-L-lysine + AMP + Diphosphate (R12429, EC 6.3.1.20). Catalysed by lipoate---protein ligase: lplA (LA6_000224).
* Retinol <=> Retinal. Retinol + NAD+ <=> Retinal + NADH + H+ (R02124, EC 1.1.1.1). Catalysed by S-(hydroxymethyl)glutathione dehydrogenase / alcohol dehydrogenase: flhA_1 (LA6_001897); alcohol dehydrogenase, propanol-preferring: adh_2 (LA6_004101), adhT_2 (LA6_005185).
* CoA <=> Acyl-carrier protein. CoA + Apo-[acyl-carrier protein] <=> Adenosine 3',5'-bisphosphate + Acyl-carrier protein (R01625, EC 2.7.8.7, 2.7.8.-). Catalysed by holo-[acyl-carrier protein] synthase: acpS (LA6_004434); 4'-phosphopantetheinyl transferase: psf-1 (LA6_001924).
* Pantetheine 4'-phosphate <=> Dephospho-CoA. Dephospho-CoA + H2O <=> Pantetheine 4'-phosphate + AMP (R03036, EC 3.6.1.9). Catalysed by nucleoside triphosphate diphosphatase: mazG (LA6_003350).
* Acetyl-CoA <=> Malonyl-CoA. Malonyl-CoA <=> Acetyl-CoA + CO2 (R00233, EC 4.1.1.9). Catalysed by malonyl-CoA decarboxylase: LA6_004127.
* Butanoyl-CoA <=> Acetoacetyl-CoA. Butanoyl-CoA + Acetoacetate <=> Butanoic acid + Acetoacetyl-CoA (R01365, EC 2.8.3.9). Catalysed by acetate CoA/acetoacetate CoA-transferase alpha subunit: atoD (LA6_004283); acetate CoA/acetoacetate CoA-transferase beta subunit: ctfB (LA6_004284).
* Acetoacetyl-CoA <=> Acetoacetate. Succinyl-CoA + Acetoacetate <=> Succinate + Acetoacetyl-CoA (R00410, EC 2.8.3.5). Catalysed by 3-oxoacid CoA-transferase subunit A: scoA_1 (LA6_004002), scoA_2 (LA6_005879); 3-oxoacid CoA-transferase subunit B: scoB_1 (LA6_004005), scoB_2 (LA6_005878).
* Acetoacetyl-CoA <=> Acetoacetate. ATP + Acetoacetate + CoA <=> AMP + Diphosphate + Acetoacetyl-CoA (R01357, EC 6.2.1.16). Catalysed by acetoacetyl-CoA synthetase: acs (LA6_002715).
* Acetoacetyl-CoA <=> Acetoacetate. Acetoacetyl-CoA + Acetate <=> Acetoacetate + Acetyl-CoA (R01359, EC 2.8.3.8). Catalysed by acetate CoA/acetoacetate CoA-transferase alpha subunit: atoD; acetate CoA/acetoacetate CoA-transferase beta subunit: ctfB.
* Acetoacetyl-CoA <=> (S)-3-Hydroxybutanoyl-CoA. (S)-3-Hydroxybutanoyl-CoA + NADP+ <=> Acetoacetyl-CoA + NADPH + H+ (R01976, EC 1.1.1.157). Catalysed by 3-hydroxybutyryl-CoA dehydrogenase: mmgB_1, mmgB_2, mmgB_3.
* (S)-3-Hydroxybutanoyl-CoA <=> (R)-3-Hydroxybutanoyl-CoA (R03276, EC 5.1.2.3). Catalysed by 3-hydroxyacyl-CoA dehydrogenase / enoyl-CoA hydratase / 3-hydroxybutyryl-CoA epimerase: fadJ, fadB_2; 3-hydroxyacyl-CoA dehydrogenase / enoyl-CoA hydratase / 3-hydroxybutyryl-CoA epimerase / enoyl-CoA isomerase: fadB_3.
* Poly-beta-hydroxybutyrate <=> (R)-3-((R)-3-Hydroxybutanoyloxy)butanoate. Poly-beta-hydroxybutyrate + H2O <=> Poly[(R)-3-hydroxybutanoate]x + (R)-3-((R)-3-Hydroxybutanoyloxy)butanoate (R05118, EC 3.1.1.75). Catalysed by poly(3-hydroxybutyrate) depolymerase: LA6_001463.
* Propanoyl-CoA <=> Propanoyl phosphate. Propanoyl-CoA + Orthophosphate <=> Propanoyl phosphate + CoA (R00921, EC 2.3.1.8). Catalysed by phosphate acetyltransferase: eutD.
* Methylmalonate <=> (R)-Methylmalonyl-CoA. Methylmalonate + CoA + ATP <=> (R)-Methylmalonyl-CoA + AMP + Diphosphate (R03383, EC 6.2.1.-). Catalysed by malonyl-CoA/methylmalonyl-CoA synthetase: lcfB_5 (LA6_004128), lcfB_6 (LA6_004566).
* Propanoyl-CoA <=> 2-Methylacetoacetyl-CoA. Propanoyl-CoA + Acetyl-CoA <=> CoA + 2-Methylacetoacetyl-CoA (R00927, EC 2.3.1.16). Catalysed by acetyl-CoA acyltransferase: fadA_2, fadA_5.
* 2-Chloro-3-oxoadipate <=> 2,5-Dichloro-4-oxohex-2-enedioate. 2,5-Dichloro-4-oxohex-2-enedioate + 2 NADH + 2 H+ <=> 2-Chloro-3-oxoadipate + Hydrochloric acid + 2 NAD+ (R06848, EC 1.3.1.32). Catalysed by maleylacetate reductase: tfdF (LA6_002260).
* 2,5-Dichloro-4-oxohex-2-enedioate <=> 2,5-Dichloro-carboxymethylenebut-2-en-4-olide. 2,5-Dichloro-carboxymethylenebut-2-en-4-olide + H2O <=> 2,5-Dichloro-4-oxohex-2-enedioate (R06835, EC 3.1.1.45). Catalysed by carboxymethylenebutenolidase: clcD (LA6_005769).
* L-Glutamate <=> L-Glutamine. L-Glutamine + H2O <=> L-Glutamate + Ammonia (R00256, EC 3.5.1.2, 6.3.5.5). Catalysed by carbamoyl-phosphate synthase large subunit: carB; carbamoyl-phosphate synthase small subunit: carA; phosphoribosylformylglycinamidine synthase subunit PurQ / glutaminase: purQ.
* L-Glutamate <=> D-Glutamate (R00260, EC 5.1.1.3). Catalysed by glutamate racemase: murI (LA6_002045).
* 2-Oxoglutarate <=> L-Glutamate. 2 L-Glutamate + NADP+ <=> L-Glutamine + 2-Oxoglutarate + NADPH + H+ (R00114, EC 1.4.1.13). Catalysed by glutamate synthase (NADPH) large chain: gltB; glutamate synthase (NADPH) small chain: gltD.
* L-Glutamate <=> (S)-1-Pyrroline-5-carboxylate. (S)-1-Pyrroline-5-carboxylate + NAD+ + 2 H2O <=> L-Glutamate + NADH + H+ (R00707, EC 1.2.1.88). Catalysed by RHH-type transcriptional regulator, proline utilization regulon repressor / proline dehydrogenase / delta 1-pyrroline-5-carboxylate dehydrogenase: putA.
* 2-Oxoglutarate <=> L-Glutamate. L-Glutamate + NAD+ + H2O <=> 2-Oxoglutarate + Ammonia + NADH + H+ (R00243, EC 1.4.1.3). Catalysed by glutamate dehydrogenase (NAD(P)+): gdhA.
* Glyoxylate <=> Glycolate. Glycolate + NADP+ <=> Glyoxylate + NADPH + H+ (R00465, EC 1.1.1.79). Catalysed by glyoxylate/hydroxypyruvate reductase: ghrA_1, ghrA_2, ghrA_3, ghrA_4, ghrA_5, ghrA_6.
* (4R)-4-Hydroxy-2-oxoglutarate <=> L-erythro-4-Hydroxyglutamate. L-erythro-4-Hydroxyglutamate + 2-Oxoglutarate <=> (4R)-4-Hydroxy-2-oxoglutarate + L-Glutamate (R05052, EC 2.6.1.1). Catalysed by aspartate aminotransferase: LA6_001427.
* L-erythro-4-Hydroxyglutamate <=> L-1-Pyrroline-3-hydroxy-5-carboxylate. L-1-Pyrroline-3-hydroxy-5-carboxylate + NAD+ + 2 H2O <=> L-erythro-4-Hydroxyglutamate + NADH + H+ (R04444, EC 1.2.1.88). Catalysed by RHH-type transcriptional regulator, proline utilization regulon repressor / proline dehydrogenase / delta 1-pyrroline-5-carboxylate dehydrogenase: putA.
* L-erythro-4-Hydroxyglutamate <=> L-1-Pyrroline-3-hydroxy-5-carboxylate. L-1-Pyrroline-3-hydroxy-5-carboxylate + NADP+ + 2 H2O <=> L-erythro-4-Hydroxyglutamate + NADPH + H+ (R04445, EC 1.2.1.88). Catalysed by RHH-type transcriptional regulator, proline utilization regulon repressor / proline dehydrogenase / delta 1-pyrroline-5-carboxylate dehydrogenase: putA.
* L-erythro-4-Hydroxyglutamate <=> L-4-Hydroxyglutamate semialdehyde. L-erythro-4-Hydroxyglutamate + NADH + H+ <=> L-4-Hydroxyglutamate semialdehyde + NAD+ + H2O (R05051, EC 1.2.1.88). Catalysed by RHH-type transcriptional regulator, proline utilization regulon repressor / proline dehydrogenase / delta 1-pyrroline-5-carboxylate dehydrogenase: putA.
* (4R)-4-Hydroxy-2-oxoglutarate <=> L-erythro-4-Hydroxyglutamate. D-Aspartate + (4R)-4-Hydroxy-2-oxoglutarate <=> Oxaloacetate + L-erythro-4-Hydroxyglutamate (R05053, EC 2.6.1.21). Catalysed by D-alanine transaminase: dat (LA6_000565).
* Glyoxylate <=> Glycolate. Glycolate + Acceptor <=> Glyoxylate + Reduced acceptor (R00476, EC 1.1.99.14). Catalysed by glycolate dehydrogenase FAD-linked subunit: LA6_000427; glycolate dehydrogenase FAD-binding subunit: LA6_000428; glycolate dehydrogenase iron-sulfur subunit: lutA.
* L-Serine + Glyoxylate <=> Glycine + Hydroxypyruvate. L-Serine + Pyruvate <=> Hydroxypyruvate + L-Alanine (R00585, EC 2.6.1.51). Catalysed by alanine-glyoxylate transaminase / serine-glyoxylate transaminase / serine-pyruvate transaminase: LA6_005553.
* Pyridoxine <=> Pyridoxine phosphate. ATP + Pyridoxine <=> ADP + Pyridoxine phosphate (R01909, EC 2.7.1.35). Catalysed by pyridoxine kinase: pdxK (LA6_003775).
* Hydroxypyruvate <=> 2-Hydroxy-3-oxopropanoate (R01394, EC 5.3.1.22). Catalysed by hydroxypyruvate isomerase: hyi_2 (LA6_006276).
* Glycine <=> L-Threonine. L-Threonine <=> Glycine + Acetaldehyde (R00751, EC 4.1.2.48). Catalysed by threonine aldolase: ltaE (LA6_003915).
* L-Threonine <=> L-2-Amino-3-oxobutanoic acid. L-Threonine + NAD+ <=> L-2-Amino-3-oxobutanoic acid + NADH + H+ (R01465, EC 1.1.1.103). Catalysed by threonine 3-dehydrogenase: tdh_2 (LA6_004881).
* alpha-Aminopropiononitrile <=> Alanine. alpha-Aminopropiononitrile + 2 H2O <=> Alanine + Ammonia (R03542, EC 3.5.5.1). Catalysed by nitrilase: nitA (LA6_000174).
* gamma-Amino-gamma-cyanobutanoate <=> Glutamate. gamma-Amino-gamma-cyanobutanoate + 2 H2O <=> Glutamate + Ammonia (R01887, EC 3.5.5.1). Catalysed by nitrilase: nitA.
* L-Aspartate <=> D-Aspartate (R00491, EC 5.1.1.13). Catalysed by aspartate racemase: LA6_003614.
* Pyruvate <=> (S)-Lactate. (S)-Lactate + 2 Ferricytochrome c <=> Pyruvate + 2 Ferrocytochrome c + 2 H+ (R00196, EC 1.1.2.3). Catalysed by L-lactate dehydrogenase (cytochrome): lldD_1 (LA6_000835), lldD_2 (LA6_003653).
* Acetate <=> Acetyl-CoA. ATP + Acetate + CoA <=> ADP + Acetyl-CoA + Orthophosphate (R00229, EC 6.2.1.13). Catalysed by acetate---CoA ligase (ADP-forming): LA6_005448.
* Acetate <=> Acetyl adenylate. ATP + Acetate <=> Diphosphate + Acetyl adenylate (R00316, EC 6.2.1.1). Catalysed by acetyl-CoA synthetase: acsA_1, acsA_2.
* Acetyl adenylate <=> Acetyl-CoA. Acetyl adenylate + CoA <=> AMP + Acetyl-CoA (R00236, EC 6.2.1.1). Catalysed by acetyl-CoA synthetase: acsA_1, acsA_2.
* Acetaldehyde <=> Acetate. Acetaldehyde + NAD+ + H2O <=> Acetate + NADH + H+ (R00710, EC 1.2.1.3). Catalysed by aldehyde dehydrogenase (NAD+): ald_1, aldA, betB_3, puuC_2, xylC_2.
* Acetaldehyde <=> Acetate. Acetaldehyde + NADP+ + H2O <=> Acetate + NADPH + H+ (R00711, EC 1.2.1.-). Catalysed by aldehyde dehydrogenase: acoD (LA6_002902).
* Methylphosphonate <=> alpha-D-Ribose 1-methylphosphonate 5-triphosphate. ATP + Methylphosphonate <=> alpha-D-Ribose 1-methylphosphonate 5-triphosphate + Adenine (R10185, EC 2.7.8.37). Catalysed by alpha-D-ribose 1-methylphosphonate 5-triphosphate synthase subunit PhnL: phnL (LA6_004658); alpha-D-ribose 1-methylphosphonate 5-triphosphate synthase subunit PhnH: phnH (LA6_004663); alpha-D-ribose 1-methylphosphonate 5-triphosphate synthase subunit PhnG: phnG (LA6_004664).
* alpha-D-Ribose 1-methylphosphonate 5-triphosphate <=> alpha-D-Ribose 1-methylphosphonate 5-phosphate. alpha-D-Ribose 1-methylphosphonate 5-triphosphate + H2O <=> alpha-D-Ribose 1-methylphosphonate 5-phosphate + Diphosphate (R10186, EC 3.6.1.63). Catalysed by alpha-D-ribose 1-methylphosphonate 5-triphosphate diphosphatase: phnM_1 (LA6_002873), phnM_2 (LA6_002883), phnM_3 (LA6_003896), phnM_4 (LA6_004655), phnM_5 (LA6_004693).
* alpha-D-Ribose 1,2-cyclic phosphate 5-phosphate <=> D-Ribose 1,5-bisphosphate. alpha-D-Ribose 1,2-cyclic phosphate 5-phosphate + H2O <=> D-Ribose 1,5-bisphosphate (R10205, EC 3.1.4.55). Catalysed by phosphoribosyl 1,2-cyclic phosphate phosphodiesterase: LA6_001620.
* D-Ribose 1,5-bisphosphate <=> 5-Phospho-alpha-D-ribose 1-diphosphate. D-Ribose 1,5-bisphosphate + ATP <=> 5-Phospho-alpha-D-ribose 1-diphosphate + ADP (R06836, EC 2.7.4.23). Catalysed by ribose 1,5-bisphosphokinase: phnN (LA6_004657).
* Pyruvate <=> (R)-Lactate. (R)-Lactate + 2 Ferricytochrome c <=> Pyruvate + 2 Ferrocytochrome c + 2 H+ (R00197, EC 1.1.2.4). Catalysed by D-lactate dehydrogenase (cytochrome): LA6_003976.
* Pyruvate <=> Acetyl-CoA. Pyruvate + CoA + NAD+ <=> Acetyl-CoA + CO2 + NADH + H+ (R00209, EC 1.2.1.104). Catalysed by pyruvate dehydrogenase E1 component subunit alpha: acoA (LA6_001996); pyruvate dehydrogenase E1 component subunit beta: bfmBAB (LA6_001995); dihydrolipoyl dehydrogenase: lpd3, lpd; pyruvate dehydrogenase E2 component (dihydrolipoyllysine-residue acetyltransferase): pdhC (LA6_001994).
* Pyruvate <=> L-Cysteine. L-Cysteine + H2O <=> Hydrogen sulfide + Pyruvate + Ammonia (R00782, EC 4.4.1.13). Catalysed by cysteine-S-conjugate beta-lyase: patB.
* L-Cystine <=> Thiocysteine. L-Cystine + H2O <=> Pyruvate + Ammonia + Thiocysteine (R02408, EC 4.4.1.13). Catalysed by cysteine-S-conjugate beta-lyase: patB.
* L-Cysteate <=> 3-Sulfopyruvate. L-Cysteate + 2-Oxoglutarate <=> 3-Sulfopyruvate + L-Glutamate (R02433, EC 2.6.1.1). Catalysed by aspartate aminotransferase: LA6_001427.
* L-Cysteate <=> Pyruvate. L-Cysteate + H2O <=> Pyruvate + HSO3- + Ammonia (R07634, EC 4.4.1.25). Catalysed by L-cysteate sulfo-lyase: cuyA (LA6_000070).
* Pyruvate <=> D-Alanine. D-Alanine + 2-Oxoglutarate <=> Pyruvate + D-Glutamate (R01148, EC 2.6.1.21). Catalysed by D-alanine transaminase: dat.
* D-Alanine <=> D-Alanyl-D-alanine. ATP + 2 D-Alanine <=> ADP + Orthophosphate + D-Alanyl-D-alanine (R01150, EC 6.3.2.4). Catalysed by D-alanine-D-alanine ligase: ddlB (LA6_003628).
* Pyruvate <=> D-Alanine. D-Amino acid + Pyruvate <=> 2-Oxo acid + D-Alanine (R01344, EC 2.6.1.21). Catalysed by D-alanine transaminase: dat.
* Pyruvate <=> Mercaptopyruvate. Mercaptopyruvate + Thioredoxin <=> Hydrogen sulfide + Pyruvate + Thioredoxin disulfide (R03105, EC 2.8.1.2). Catalysed by thiosulfate/3-mercaptopyruvate sulfurtransferase: sseA_1 (LA6_000447), sseA_2 (LA6_005334).
* L-Cysteine <=> D-Cysteine (R00903, EC 5.1.1.10). Catalysed by amino-acid racemase: LA6_004471.
* 3-Sulfinylpyruvate <=> 3-Sulfino-L-alanine. 3-Sulfino-L-alanine + 2-Oxoglutarate <=> 3-Sulfinylpyruvate + L-Glutamate (R02619, EC 2.6.1.1). Catalysed by aspartate aminotransferase: LA6_001427.
* L-Cysteine + [Enzyme]-cysteine <=> [Enzyme]-S-sulfanylcysteine. [Enzyme]-cysteine + L-Cysteine <=> [Enzyme]-S-sulfanylcysteine + L-Alanine (R07460, EC 2.8.1.7). Catalysed by cysteine desulfurase: nifS_1 (LA6_002239), nifS_2 (LA6_002438), iscS (LA6_002576).
* Sulfoacetaldehyde <=> Acetyl phosphate. Sulfoacetaldehyde + Orthophosphate <=> Acetyl phosphate + Sulfite (R05651, EC 2.3.3.15). Catalysed by sulfoacetaldehyde acetyltransferase: xsc_1 (LA6_000319), xsc_2 (LA6_000500).
* Taurine <=> Sulfoacetaldehyde. Taurine + Pyruvate <=> Sulfoacetaldehyde + L-Alanine (R05652, EC 2.6.1.77). Catalysed by taurine-pyruvate aminotransferase: tpa_1 (LA6_000589).
* Mercaptopyruvate <=> L-Cysteine. L-Cysteine + 2-Oxoglutarate <=> Mercaptopyruvate + Glutamate (R00896, EC 2.6.1.1). Catalysed by aspartate aminotransferase: LA6_001427.
* Phosphoenolpyruvate <=> Pyruvate. Nucleoside triphosphate + Pyruvate <=> NDP + Phosphoenolpyruvate (R02320, EC 2.7.1.40). Catalysed by pyruvate kinase: ttuE.
* Glyoxylate <=> Glycolate. Glycolate + NAD+ <=> Glyoxylate + NADH + H+ (R00717, EC 1.1.1.29). Catalysed by glycerate dehydrogenase: hprA_2.
* 2-Oxoglutarate <=> Succinyl-CoA. 2-Oxoglutarate + CoA + NAD+ <=> Succinyl-CoA + CO2 + NADH + H+ (R08549, EC 1.2.1.105). Catalysed by 2-oxoglutarate dehydrogenase E1 component: sucA; dihydrolipoyl dehydrogenase: lpd3, lpd; 2-oxoglutarate dehydrogenase E2 component (dihydrolipoamide succinyltransferase): sucB.
* D-Glutamate <=> D-Glutamine. D-Glutamine + H2O <=> D-Glutamate + Ammonia (R01579, EC 3.5.1.2). Catalysed by phosphoribosylformylglycinamidine synthase subunit PurQ / glutaminase: purQ.
* L-Glutamine <=> D-Glutamine (R00579, EC 5.1.1.10). Catalysed by amino-acid racemase: LA6_004471.
* (3S)-Citramalyl-CoA <=> (S)-2-Methylmalate. Succinyl-CoA + (S)-2-Methylmalate <=> Succinate + (3S)-Citramalyl-CoA (R03154, EC 2.8.3.22). Catalysed by itaconate CoA-transferase: frc_4 (LA6_005399).
* Long-chain acyl-[acyl-carrier protein] <=> 5'-Methylthioadenosine. Acyl-[acyl-carrier protein] + S-Adenosyl-L-methionine <=> Acyl-carrier protein + 5'-Methylthioadenosine + N-Acyl-L-homoserine lactone (R08940, EC 2.3.1.184). Catalysed by acyl homoserine lactone synthase: lasI (LA6_001005).
* 5'-Methylthioadenosine <=> 5'-S-Methyl-5'-thioinosine. 5'-Methylthioadenosine + H2O <=> 5'-S-Methyl-5'-thioinosine + Ammonia (R09660, EC 3.5.4.31). Catalysed by 5-methylthioadenosine/S-adenosylhomocysteine deaminase: mtaD (LA6_001781), atzA_3 (LA6_003137), triA_2 (LA6_005702).
* Succinate semialdehyde <=> 2,4-Dihydroxyhept-2-enedioate. Succinate semialdehyde + Pyruvate <=> 2,4-Dihydroxyhept-2-enedioate (R01647, EC 4.1.2.52). Catalysed by 4-hydroxy-2-oxoheptanedioate aldolase: bphF (LA6_000367), hpcH (LA6_005361).
* 2-Methylpropanoyl-CoA <=> 2-Methylprop-2-enoyl-CoA. 2-Methylpropanoyl-CoA + Acceptor <=> 2-Methylprop-2-enoyl-CoA + Reduced acceptor (R02661, EC 1.3.8.7). Catalysed by acyl-CoA dehydrogenase: mmgC_2, bbsG_1, mmgC_8, LA6_005400, bbsG_2, acdA_3.
* 2-Methylprop-2-enoyl-CoA <=> (S)-3-Hydroxyisobutyryl-CoA. 2-Methylprop-2-enoyl-CoA + H2O <=> (S)-3-Hydroxyisobutyryl-CoA (R04224, EC 4.2.1.17). Catalysed by 3-hydroxyacyl-CoA dehydrogenase / enoyl-CoA hydratase / 3-hydroxybutyryl-CoA epimerase: fadJ, fadB_2; 3-hydroxyacyl-CoA dehydrogenase / enoyl-CoA hydratase / 3-hydroxybutyryl-CoA epimerase / enoyl-CoA isomerase: fadB_3.
* (S)-3-Hydroxyisobutyrate <=> (S)-Methylmalonate semialdehyde. (S)-3-Hydroxyisobutyrate + NAD+ <=> (S)-Methylmalonate semialdehyde + NADH + H+ (R05066, EC 1.1.1.31). Catalysed by 3-hydroxyisobutyrate dehydrogenase: hgd_1 (LA6_000418), mmsB (LA6_002018).
